Aminobenzoate degradation in Rubrivivax gelatinosus (strain NBRC 100245 / IL144)
Subsystem of Path2Models BMID000000141363, a genome-scale metabolic model of Rubrivivax gelatinosus (strain NBRC 100245 / IL144). It holds 8 reactions and 12 genes.
The model assigns no subsystems; reactions are grouped by the KEGG pathway of their KEGG reaction, so a group may be only a fragment of its pathway. Arrows are two-way because the pipeline did not curate directions.

reaction | equation | compartment | EC | gene rule | PMID
MNXR1863_i: (S)-3-Hydroxybutanoyl-CoA hydro-lyase | H2O + crotonoyl-CoA(4-) <=> (S)-3-hydroxybutanoyl-CoA(4-) | intracellular | 4.2.1.-, 4.2.1.116, 4.2.1.17, 4.2.1.55 | RGE_41620 or RGE_45350 | -
MNXR7048_i: 2,3-dihydroxybenzoate carboxy-lyase | H(+) + 2,3-dihydroxybenzoate <=> CO(2) + catechol | intracellular | 4.1.1.46 | RGE_01530 | -
MNXR6332_i: 4-Nitrophenyl phosphate phosphohydrolase | H2O + 4-nitrophenyl phosphate <=> H(+) + 4-nitrophenolate + phosphate | intracellular | 3.1.3.1, 3.1.3.2, 3.1.3.41 | RGE_05880 or RGE_39570 | -
MNXR9831_i: Acylamide aminohydrolase | H2O + benzamide <=> NH4(+) + benzoate | intracellular | 3.5.1.13, 3.5.1.4, 3.5.5.1 | RGE_07010 or RGE_46080 | -
MNXR60527_i: 3-hydroxy-5-oxohexanoyl-CoA:acetate CoA-transferase | acetate + 3-hydroxy-5- oxohexanoyl-CoA <=> acetyl-CoA(4-) + 3-hydroxy-5-oxohexanoate | intracellular | 2.8.3.-, 2.8.3.8 | RGE_01260 or RGE_01400 or RGE_01410 or RGE_09920 | -
MNXR5340_i: vanillate:oxygen oxidoreductase (demethylating) | H2O + 3,4-dihydroxybenzoate + formaldehyde + NAD(+) <=> H(+) + NADH(2-) + dioxygen + vanillate | intracellular | 1.14.13.82 | RGE_11670 | -
MNXR60471_i: R07668 | H(+) + cob(I)alamin + vanillate <=> 3,4-dihydroxybenzoate + Methylcobalamin | intracellular | 2.1.1.- | RGE_11670 | -
MNXR22490_i: RXN-2.c | 3,4-dihydroxybenzoate + 5-methyltetrahydrofolate(2-) <=> (6S)-5,6,7,8-tetrahydrofolate + vanillate | intracellular | 2.1.1.- | RGE_11670 | -

Genes: RGE_41620, RGE_45350, RGE_01530, RGE_05880, RGE_39570, RGE_11670, RGE_07010, RGE_46080, RGE_01260, RGE_01400, RGE_01410, RGE_09920